One subsystem of Path2Models BMID000000140548, a genome-scale metabolic model of Staphylococcus pseudintermedius (strain HKU10-03): 2 reactions and 1 gene.
The model assigns no subsystems; reactions are grouped by the KEGG pathway of their KEGG reaction, so a group may be only a fragment of its pathway. Arrows are two-way because the pipeline did not curate directions.

- 15(S)-HPETE(1-) + 2 glutathione ⇌ glutathione disulfide(2-) + H2O + 15(S)-HETE(1-) in the intracellular. Glutathione: 15-HPETE oxidoreductase (EC 1.11.1.9), encoded by SPSINT_1039.
- 2 glutathione + 5(S)-HPTE ⇌ glutathione disulfide(2-) + H2O + 5-hydroxy-6E,8Z,11Z,14Z-icosatetraenoate in the intracellular. Glutathione: 5-HPETE oxidoreductase (EC 1.11.1.9), encoded by SPSINT_1039.

Subsystem: Arachidonic acid metabolism